simCrashWS (franciscozorrilla/Chalmers-iGEM2018): Reactions with no subsystem (part 1 of 2)
Organism: an organism or community that the file does not name
359 reactions.

1. acid phosphatase FMN
   FMN + H2O <=> Phosphate + Riboflavin  (system)

2. reduced riboflavin NADP oxidoreductase
   NADPH + Riboflavin <=> Reduced riboflavin + NADP+  (system)

3. riboflavin_synthase
   2 6,7-Dimethyl-8-(1-D-ribityl)lumazine <=> 4-(1-D-Ribitylamino)-5-aminouracil + Riboflavin  (system)

4. 7 8 didemethyl 8 hydroxy 5 deazariboflavin synthetase
   3-(4-Hydroxyphenyl)pyruvate + 4-(1-D-Ribitylamino)-5-aminouracil + H2O + 2 NADP+ <=> 7,8-didemethyl-8-hydroxy-5-deazariboflavin + 2 NADPH + Ammonium + Oxalate  (system)

5. LPPG Fo 2 phospho L lactate transferase
   7,8-didemethyl-8-hydroxy-5-deazariboflavin + lactyl-(2)-diphospho-(5')-guanosine <=> coenzyme ferredoxin 420-0 + GMP  (system)

6. gamma F420 0 gamma L glutamate ligase
   coenzyme ferredoxin 420-0 + L-Glutamate + GTP <=> coenzyme ferredoxin 420-1 + GDP + Phosphate  (system)

7. gamma F420 1 gamma L glutamate ligase
   coenzyme ferredoxin 420-1 + L-Glutamate + GTP <=> coenzyme ferredoxin 420-2 (oxidized) + GDP + Phosphate  (system)

8. coenzyme F390 synthetase ATP
   ATP + coenzyme ferredoxin 420-2 (oxidized) <=> coenzyme F390 (adenosine) + Diphosphate  (system)

9. coenzyme F390 synthetase GTP
   coenzyme ferredoxin 420-2 (oxidized) + GTP <=> coenzyme F390 (guanosine) + Diphosphate  (system)

10. dihydroorotic acid dehydrogenase f420
   coenzyme ferredoxin 420-2 (reduced) + Orotate <=> (S)-Dihydroorotate + coenzyme ferredoxin 420-2 (oxidized)  (system)

11. dihydroorotase
   (S)-Dihydroorotate + H2O <=> N-Carbamoyl-L-aspartate  (system)

12. aspartate_carbamoyltransferase
   L-Aspartate + Carbamoyl phosphate <=> N-Carbamoyl-L-aspartate + Phosphate  (system)

13. F420_Deydrogenase
   coenzyme ferredoxin 420-2 (reduced) + methanophenazine (oxidized) <=> coenzyme ferredoxin 420-2 (oxidized) + methanophenazine (reduced)  (system)

14. F420H2_oxidase
   2 coenzyme ferredoxin 420-2 (oxidized) + 2 H2O <=> 2 coenzyme ferredoxin 420-2 (reduced) + O2  (system)

15. coenzyme F420 dependent N 5 N 10 methenyltetrahydrosarcinapterin dehydrogenase
   coenzyme ferredoxin 420-2 (oxidized) + N5,N10-methylene-5,6,7,8-tetrahydromethanopterin <=> coenzyme ferredoxin 420-2 (reduced) + methenyl-tetrahydrosarcinapterin  (system)

16. coenzyme F420 dependent N 5 N 10 methenyltetrahydrosarcinapterin reductase
   coenzyme ferredoxin 420-2 (reduced) + N5,N10-methylene-5,6,7,8-tetrahydromethanopterin <=> coenzyme ferredoxin 420-2 (oxidized) + N5-methyl-tetrahydrosarcinapterin  (system)

17. F420 dependent NADP reductase
   coenzyme ferredoxin 420-2 (oxidized) + NADPH <=> coenzyme ferredoxin 420-2 (reduced) + NADP+  (system)

18. F420 Reducing Hydrogenase
   coenzyme ferredoxin 420-2 (oxidized) + H2 <=> coenzyme ferredoxin 420-2 (reduced)  (system)

19. glucose 6 phosphate dehydrogenase F420 Dependent
   coenzyme ferredoxin 420-2 (oxidized) + D-Glucose 6-phosphate <=> 6-phospho-D-glucono-1,5-lactone + coenzyme ferredoxin 420-2 (reduced)  (system)

20. glutamate synthase F420
   2-Oxoglutarate + coenzyme ferredoxin 420-2 (reduced) + L-Glutamine <=> coenzyme ferredoxin 420-2 (oxidized) + 2 L-Glutamate  (system)

21. gamma F420 2 gamma L glutamate ligase
   coenzyme ferredoxin 420-2 (oxidized) + L-Glutamate + GTP <=> coenzyme ferredoxin 420-3 + GDP + Phosphate  (system)

22. gamma F420 3 gamma L glutamate ligase
   coenzyme ferredoxin 420-3 + L-Glutamate + GTP <=> coenzyme ferredoxin 420-4 + GDP + Phosphate  (system)

23. gamma F420 4 gamma L glutamate ligase
   coenzyme ferredoxin 420-4 + L-Glutamate + GTP <=> coenzyme ferredoxin 420-5 + GDP + Phosphate  (system)

24. gamma F420 5 gamma L glutamate ligase
   coenzyme ferredoxin 420-5 + L-Glutamate + GTP <=> coenzyme ferredoxin 420-6 + GDP + Phosphate  (system)

25. gamma F420 6 gamma L glutamate ligase
   coenzyme ferredoxin 420-6 + L-Glutamate + GTP <=> coenzyme ferredoxin 420-7 + GDP + Phosphate  (system)

26. isopentenyl diphosphate isomerase type3
   coenzyme ferredoxin 420-2 (oxidized) + Isopentenyl diphosphate + NADH <=> Dimethylallyl diphosphate + coenzyme ferredoxin 420-2 (reduced) + NAD+  (system)

27. dimethylallyltranstransferase
   Dimethylallyl diphosphate + Isopentenyl diphosphate <=> Geranyl diphosphate + Diphosphate  (system)

28. geranyltranstransferase
   Geranyl diphosphate + Isopentenyl diphosphate <=> Farnesyl diphosphate + Diphosphate  (system)

29. farnesyltranstransferase
   Farnesyl diphosphate + Isopentenyl diphosphate <=> Geranylgeranyl diphosphate + Diphosphate  (system)

30. geranylgeranylglyceryl phosphate synthase
   Geranylgeranyl diphosphate + Glycerol 1-phosphate <=> (S)-3-O-geranylgeranylglyceryl phosphate + Diphosphate  (system)

31. isopentenyl diphosphate isomerase type3
   coenzyme ferredoxin 420-2 (oxidized) + Isopentenyl diphosphate + NADPH <=> Dimethylallyl diphosphate + coenzyme ferredoxin 420-2 (reduced) + NADP+  (system)

32. acetylornithine_transaminase
   N2-Acetyl-L-ornithine + 2-Oxoglutarate <=> N-Acetyl-L-glutamate 5-semialdehyde + L-Glutamate  (system)

33. N acetyl g glutamyl phosphate reductase
   N-Acetyl-L-glutamyl 5-phosphate + NADPH <=> N-Acetyl-L-glutamate 5-semialdehyde + NADP+ + Phosphate  (system)

34. adenosylcobyric acid synthase glutamine hydrolysing
   Adenosyl cobyrinate diamide + 4 ATP + 4 L-Glutamine + 4 H2O <=> adenosyl-cobyric acid + 4 ADP + 4 L-Glutamate + 4 Phosphate  (system)

35. adenosylcobinamide phosphate synthase
   adenosyl-cobyric acid + D-1-Aminopropan-2-ol O-phosphate + ATP <=> Adenosyl cobinamide phosphate + ADP + Phosphate  (system)

36. anthranilate_synthase
   chorismate + L-Glutamine <=> Anthranilate + L-Glutamate + Pyruvate  (system)

37. anthranilate_phosphoribosyltransferase
   Anthranilate + 5-Phospho-alpha-D-ribose 1-diphosphate <=> Diphosphate + N-(5-Phospho-D-ribosyl)anthranilate  (system)

38. asparagine synthase glutamine hydrolysing
   L-Aspartate + ATP + L-Glutamine + H2O <=> AMP + L-Asparagine + L-Glutamate + Diphosphate  (system)

39. L_asparaginase
   L-Asparagine + H2O <=> L-Aspartate + Ammonium  (system)

40. adenylosuccinate_synthase
   L-Aspartate + GTP + IMP <=> N6-(1,2-Dicarboxyethyl)-AMP + GDP + Phosphate  (system)

41. adenylosuccinate_lyase
   N6-(1,2-Dicarboxyethyl)-AMP <=> AMP + Fumarate  (system)

42. adenylosuccinate_lyase
   (S)-2-[5-Amino-1-(5-phospho-D-ribosyl)imidazole-4-carboxamido]succinate <=> 5-Amino-1-(5-Phospho-D-ribosyl)imidazole-4-carboxamide + Fumarate  (system)

43. Imidazole glycerol 3 phosphate synthase
   L-Glutamine + 5-[(5-phospho-1-deoxyribulos-1-ylamino)methylideneamino]-1-(5-phosphoribosyl)imidazole-4-carboxamide <=> 5-Amino-1-(5-Phospho-D-ribosyl)imidazole-4-carboxamide + D-erythro-1-(Imidazol-4-yl)glycerol 3-phosphate + L-Glutamate  (system)

44. 5 formaminoimidazole 4 carboxamide 1 beta D ribofuranosyl
   5-Amino-1-(5-Phospho-D-ribosyl)imidazole-4-carboxamide + ATP + Formate <=> ADP + 5-Formamido-1-(5-phospho-D-ribosyl)imidazole-4-carboxamide + Phosphate  (system)

45. imidazoleglycerol phosphate dehydratase
   D-erythro-1-(Imidazol-4-yl)glycerol 3-phosphate <=> H2O + 3-(Imidazol-4-yl)-2-oxopropyl phosphate  (system)

46. histidinol phosphate transaminase
   L-Glutamate + 3-(Imidazol-4-yl)-2-oxopropyl phosphate <=> 2-Oxoglutarate + L-Histidinol phosphate  (system)

47. S alpha hydroxyglutarate dehydrogenase
   2-Oxoglutarate + NADH <=> (S)-2-Hydroxyglutarate + NAD+  (system)

48. alpha ketoglutarate CoA ligase
   Acetyl-CoA + 2-Oxoglutarate <=> CoA + trans-homoaconitate  (system)

49. glutamate dehydrogenase NAD
   L-Glutamate + H2O + NAD+ <=> 2-Oxoglutarate + NADH + Ammonium  (system)

50. glutamate dehydrogenase NADP
   2-Oxoglutarate + NADPH + Ammonium <=> L-Glutamate + H2O + NADP+  (system)

51. carbamoyl phosphate synthase glutamine hydrolysing
   2 ATP + CO2 + L-Glutamine + H2O <=> 2 ADP + Carbamoyl phosphate + L-Glutamate + Phosphate  (system)

52. ornithine_carbamoyltransferase
   Carbamoyl phosphate + Ornithine <=> L-Citrulline + Phosphate  (system)

53. CTP synthase glutamine
   ATP + L-Glutamine + H2O + UTP <=> ADP + CTP + L-Glutamate + Phosphate  (system)

54. CTP synthase NH3
   ATP + Ammonium + UTP <=> ADP + CTP + Phosphate  (system)

55. nucleoside diphosphate kinase ATP CDP
   ADP + CTP <=> ATP + CDP  (system)

56. cytidylate kinase CMP
   ADP + CDP <=> ATP + CMP  (system)

57. nucleoside triphosphatase CTP
   CTP + H2O <=> CDP + Phosphate  (system)

58. phosphopantothenate cysteine ligase
   D-4'-Phosphopantothenate + CTP + L-Cysteine <=> N-((R)-4-Phosphopantothenoyl)-L-cysteine + CMP + Diphosphate  (system)

59. phosphopantothenoylcysteine_decarboxylase
   N-((R)-4-Phosphopantothenoyl)-L-cysteine <=> CO2 + Pantetheine 4'-phosphate  (system)

60. pantetheine phosphate adenylyltransferase
   ATP + Pantetheine 4'-phosphate <=> Dephospho-CoA + Diphosphate  (system)

61. dephospho CoA kinase
   ATP + Dephospho-CoA <=> ADP + CoA  (system)

62. CTP N acetylneuraminate cytidylyltransferase
   CMP-N-acetylneuraminate + Diphosphate <=> N-Acetylneuraminate + CTP  (system)

63. ribonucleoside triphosphate reductase CTP
   CTP + Reduced thioredoxin <=> dCTP + H2O + Oxidized thioredoxin  (system)

64. dCTP_deaminase
   dCTP + H2O <=> dUTP + Ammonium  (system)

65. nucleoside diphosphate kinase ATP dUDP
   ADP + dUTP <=> ATP + dUDP  (system)

66. nucleoside triphosphatase dUTP
   dUTP + H2O <=> dUDP + Phosphate  (system)

67. uridylate kinase dUMP
   ADP + dUDP <=> ATP + dUMP  (system)

68. thymidylate_synthase
   dUMP + 5,10-Methylenetetrahydrofolate <=> 7,8-Dihydrofolate + dTMP  (system)

69. dihydrofolate_synthase
   ATP + Dihydropteroate + L-Glutamate <=> ADP + 7,8-Dihydrofolate + Phosphate  (system)

70. ribonucleoside triphosphate reductase UTP
   Reduced thioredoxin + UTP <=> dUTP + H2O + Oxidized thioredoxin  (system)

71. ribonucleoside triphosphate reductase ATP
   ATP + Reduced thioredoxin <=> dATP + H2O + Oxidized thioredoxin  (system)

72. nucleoside diphosphate kinase ATP dADP
   ADP + dATP <=> ATP + dADP  (system)

73. nucleoside triphosphatase dATP
   dATP + H2O <=> dADP + Phosphate  (system)

74. biomassMsi
   0.5621 L-Alanine + 0.3237 L-Arginine + 0.2638 L-Asparagine + 0.2638 L-Aspartate + 50.2 ATP + 0.1002 L-Cysteine + 0.0331 dATP + 0.0215 dGTP + 0.288 L-Glutamine + 0.288 L-Glutamate + 0.6704 Glycine + 0.2222 GTP + 50.2 H2O + 0.3179 L-Isoleucine + 0.493 L-Leucine + 0.3755 L-Lysine + 0.1682 L-Methionine + 0.2027 L-Phenylalanine + 0.2419 L-Proline + 0.2361 L-Serine + 0.2776 L-Threonine + 0.1509 L-Tyrosine + 0.4631 L-Valine => 50.2 ADP + 50.2 Phosphate + biomass M.si  (system)

75. ribonucleoside triphosphate reductase GTP
   GTP + Reduced thioredoxin <=> dGTP + H2O + Oxidized thioredoxin  (system)

76. nucleoside diphosphate kinase ATP dGDP
   ADP + dGTP <=> ATP + dGDP  (system)

77. nucleoside triphosphatase dGTP
   dGTP + H2O <=> dGDP + Phosphate  (system)

78. thioredoxin reductase NADPH
   NADPH + Oxidized thioredoxin <=> NADP+ + Reduced thioredoxin  (system)

79. nucleoside diphosphate kinase ATP dCDP
   ADP + dCTP <=> ATP + dCDP  (system)

80. cytidylate kinase dCMP
   ADP + dCDP <=> ATP + dCMP  (system)

81. nucleoside triphosphatase dCTP
   dCTP + H2O <=> dCDP + Phosphate  (system)

82. phosphoenolpyruvate N acetyl D mannosamine
   N-Acetyl-D-mannosamine + H2O + Phosphoenolpyruvate <=> N-Acetylneuraminate + Phosphate  (system)

83. Cob II yrinate a c diamide synthase glutamine hydrolysing
   2 ATP + Cobyrinate + 2 L-Glutamine + H2O <=> 2 ADP + Cob(II)yrinate a,c diamide + 2 L-Glutamate + Diphosphate  (system)

84. cobaltochelatase
   ATP + H2O + Hydrogenobyrinate a,c diamide <=> ADP + Cob(II)yrinate a,c diamide + Phosphate  (system)

85. glutamine fructose 6 phosphate transaminase
   D-Fructose 6-phosphate + L-Glutamine <=> D-Glucosamine 6-phosphate + L-Glutamate  (system)

86. phosphoglucosamine_mutase
   D-Glucosamine 1-phosphate <=> D-Glucosamine 6-phosphate  (system)

87. glutamine_synthetase
   ATP + L-Glutamate + Ammonium <=> ADP + L-Glutamine + Phosphate  (system)

88. glutamyl tRNA Gln amidotransferase
   ATP + L-Glutamine + L Glutamyl tRNA Gln + H2O <=> ADP + L-Glutaminyl-tRNA(Gln) + L-Glutamate + Phosphate  (system)

89. Glutamate_Decarboxylase
   L-Glutamate <=> 4-Aminobutanoate + CO2  (system)

90. glutamine phosphoribosyldiphosphate amidotransferase
   L-Glutamine + H2O + 5-Phospho-alpha-D-ribose 1-diphosphate <=> L-Glutamate + Diphosphate + 5-Phospho-beta-D-ribosylamine  (system)

91. Glutamyl tRNA synthetase
   ATP + L-Glutamate + tRNA (Glu) <=> AMP + L-Glutamyl-tRNA(Glu) + Diphosphate  (system)

92. glutamyl tRNA reductase
   L-Glutamyl-tRNA(Glu) + NADPH <=> L-Glutamate 1-semialdehyde + NADP+ + tRNA (Glu)  (system)

93. glutamate 1 semialdehyde aminotransferase
   L-Glutamate 1-semialdehyde <=> 5-Amino-4-oxopentanoate  (system)

94. porphobilinogen_synthase
   2 5-Amino-4-oxopentanoate <=> 2 H2O + Porphobilinogen  (system)

95. hydroxymethylbilane_synthase
   H2O + 4 Porphobilinogen <=> Hydroxymethylbilane + 4 Ammonium  (system)

96. uroporphyrinogen III synthase
   Hydroxymethylbilane <=> H2O + Uroporphyrinogen III  (system)

97. uroporphyrinogen_methyltransferase
   2 S-Adenosyl-L-methionine + Uroporphyrinogen III <=> 2 S-Adenosyl-L-homocysteine + dihydrosirohydrochlorin  (system)

98. adenosylhomocysteinase
   Adenosine + L-Homocysteine <=> S-Adenosyl-L-homocysteine + H2O  (system)

99. precorrin 2 C20 methyltransferase
   S-Adenosyl-L-methionine + cobalt-precorrin 2 <=> S-Adenosyl-L-homocysteine + cobalt-precorrin 3  (system)

100. precorrin 3B C17 methyltransferase
   S-Adenosyl-L-methionine + cobalt-precorrin 3 <=> S-Adenosyl-L-homocysteine + cobalt-precorrin 4  (system)

101. precorrin 4 C11 methyltransferase
   S-Adenosyl-L-methionine + cobalt-precorrin 4 <=> S-Adenosyl-L-homocysteine + cobalt-precorrin 5  (system)

102. precorrin 5 C1 methyltransferase
   S-Adenosyl-L-methionine + cobalt-precorrin 5 + H2O <=> Acetaldehyde + S-Adenosyl-L-homocysteine + cobalt-precorrin 6  (system)

103. alcohol dehydrogenase ethanol NADP
   Acetaldehyde + NADPH <=> Ethanol + NADP+  (system)

104. aldehyde dehydrogenase acetaldehyde NAD
   Acetaldehyde + H2O + NAD+ <=> Acetate + NADH  (system)

105. O acetylhomoserine thiol lyase
   O-Acetyl-L-homoserine + Hydrogen sulfide <=> Acetate + L-Homocysteine  (system)

106. cysteine synthase reversible
   Acetate + L-Cysteine <=> O-Acetyl-L-serine + Hydrogen sulfide  (system)

107. serine O acetyltransferase
   Acetyl-CoA + L-Serine <=> O-Acetyl-L-serine + CoA  (system)

108. biotin_synthase
   Biotin + Hydrogen sulfide <=> Dethiobiotin + 2 Sulfur  (system)

109. Cysteine_Desulfhydrase
   L-Cysteine + H2O <=> Hydrogen sulfide + Ammonium + Pyruvate  (system)

110. 2 aceto 2 hydroxybutanoate synthase
   2-Oxobutanoate + Pyruvate <=> (S)-2-Aceto-2-hydroxybutanoate + CO2  (system)

111. ketol acid reductoisomerase 2 Acetolactate
   (S)-2-Aceto-2-hydroxybutanoate + NADPH <=> (R)-2,3-Dihydroxy-3-methylpentanoate + NADP+  (system)

112. Dihydroxy acid dehydratase 2 3 dihydroxy 3 methylpentanoate
   (R)-2,3-Dihydroxy-3-methylpentanoate <=> (S)-3-Methyl-2-oxopentanoate + H2O  (system)

113. isoleucine_transaminase
   2-Oxoglutarate + L-Isoleucine <=> (S)-3-Methyl-2-oxopentanoate + L-Glutamate  (system)

114. Glutamyl tRNA synthetase Gln
   ATP + L-Glutamate + tRNA(Gln) <=> AMP + L Glutamyl tRNA Gln + Diphosphate  (system)

115. GMP_synthase
   ATP + L-Glutamine + H2O + Xanthosine 5'-phosphate <=> AMP + L-Glutamate + GMP + Diphosphate  (system)

116. leucine_transaminase
   2-Oxoglutarate + L-Leucine <=> 4-Methyl-2-oxopentanoate + L-Glutamate  (system)

117. NAD synthase glutamine hydrolysing
   ATP + Deamino-NAD+ + L-Glutamine + H2O <=> AMP + L-Glutamate + NAD+ + Diphosphate  (system)

118. ornithine_transacetylase
   N2-Acetyl-L-ornithine + L-Glutamate <=> N-Acetyl-L-glutamate + Ornithine  (system)

119. ornithine_cyclodeaminase
   Ornithine <=> Ammonium + L-Proline  (system)

120. Prolyl tRNA synthetase
   ATP + L-Proline + tRNA(Pro) <=> AMP + Diphosphate + L-Prolyl-tRNA(Pro)  (system)

121. phenylalanine_transaminase
   2-Oxoglutarate + L-Phenylalanine <=> L-Glutamate + Phenylpyruvate  (system)

122. phosphoribosylformylglycinamidine_synthase
   ATP + N2-Formyl-N1-(5-phospho-D-ribosyl)glycinamide + L-Glutamine + H2O <=> ADP + 2-(Formamido)-N1-(5-phospho-D-ribosyl)acetamidine + L-Glutamate + Phosphate  (system)

123. phosphoribosylaminoimidazole_synthase
   ATP + 2-(Formamido)-N1-(5-phospho-D-ribosyl)acetamidine <=> ADP + 5-amino-1-(5-phospho-D-ribosyl)imidazole + Phosphate  (system)

124. 4 amino 5 hydroxymethyl 2 methylpyrimidine synthetase
   5-amino-1-(5-phospho-D-ribosyl)imidazole <=> 4-Amino-5-hydroxymethyl-2-methylpyrimidine + Glycolaldehyde + Phosphate  (system)

125. hydroxymethylpyrimidine kinase ATP
   4-Amino-5-hydroxymethyl-2-methylpyrimidine + ATP <=> 4-Amino-2-methyl-5-phosphomethylpyrimidine + ADP  (system)

126. phosphomethylpyrimidine_kinase
   4-Amino-2-methyl-5-phosphomethylpyrimidine + ATP <=> 2-Methyl-4-amino-5-hydroxymethylpyrimidine diphosphate + ADP  (system)

127. thiamine phosphate diphosphorylase
   2-Methyl-4-amino-5-hydroxymethylpyrimidine diphosphate + 4-Methyl-5-(2-phosphoethyl)-thiazole <=> Diphosphate + Thiamin monophosphate  (system)

128. thiamine phosphate kinase
   ADP + Thiamine diphosphate <=> ATP + Thiamin monophosphate  (system)

129. phosphoribosylaminoimidazole_carboxylase
   5-amino-1-(5-phospho-D-ribosyl)imidazole + ATP + Bicarbonate <=> 5-phosphoribosyl-5-carboxyaminoimidazole + ADP + Phosphate  (system)

130. phosphoribosylaminoimidazole carboxylase mutase rxn
   5-amino-1-(5-phospho-D-ribosyl)imidazole-4-carboxylate <=> 5-phosphoribosyl-5-carboxyaminoimidazole  (system)

131. 5 Phosphoribosylformylglycinamide L glutamine amido ligase
   ADP + 2-(Formamido)-N1-(5-phospho-D-ribosyl)acetamidine + L-Glutamate + Phosphate <=> ATP + N2-Formyl-N1-(5-phospho-D-ribosyl)glycinamide + L-Glutamine + H2O  (system)

132. N succinyl L glutamate amidohydrolase
   N-Succinyl-L-glutamate + H2O <=> L-Glutamate + Succinate  (system)

133. tryptophan_transaminase
   2-Oxoglutarate + L-Tryptophan <=> L-Glutamate + Indolepyruvate  (system)

134. tyrosine_transaminase
   2-Oxoglutarate + L-Tyrosine <=> 3-(4-Hydroxyphenyl)pyruvate + L-Glutamate  (system)

135. indolepyruvate ferredoxin oxidoreductase hydroxyphenylpyvurate
   3-(4-Hydroxyphenyl)pyruvate + CoA + 2 ferredoxin (oxidized) 2[4Fe-4S] <=> CO2 + 2 ferredoxin (reduced) 2[4Fe-4S] + 4-Hydroxyphenylacetyl-CoA  (system)

136. formylmethanofuran dehydrogenase b
   CO2 + 2 ferredoxin (reduced) 2[4Fe-4S] + methanofuran_b <=> 2 ferredoxin (oxidized) 2[4Fe-4S] + formylmethanofuran_b + H2O  (system)

137. indolepyruvate ferredoxin oxidoreductase
   CO2 + 2 ferredoxin (reduced) 2[4Fe-4S] + S-2-(indol-3-yl)acetyl-CoA <=> CoA + 2 ferredoxin (oxidized) 2[4Fe-4S] + Indolepyruvate  (system)

138. indolepyruvate ferredoxin oxidoreductase phenylpyvurate
   CO2 + 2 ferredoxin (reduced) 2[4Fe-4S] + Phenylacetyl-CoA <=> CoA + 2 ferredoxin (oxidized) 2[4Fe-4S] + Phenylpyruvate  (system)

139. pyruvate_synthase
   2-Oxobutanoate + CoA + 2 ferredoxin (oxidized) 2[4Fe-4S] <=> CO2 + 2 ferredoxin (reduced) 2[4Fe-4S] + Propanoyl-CoA  (system)

140. 2 oxoisovalerate ferredoxin reductase
   3-Methyl-2-oxobutanoate + CoA + 2 ferredoxin (oxidized) 2[4Fe-4S] <=> CO2 + 2 ferredoxin (reduced) 2[4Fe-4S] + Isobutyryl-CoA  (system)

141. acetyl CoA synthase propionate
   ATP + CoA + Propionate (n-C3:0) <=> AMP + Propanoyl-CoA + Diphosphate  (system)

142. prephenate_dehydratase
   Prephenate <=> CO2 + H2O + Phenylpyruvate  (system)

143. formylmethanofuran H4SPT N formyltransferase b
   formylmethanofuran_b + tetrahydrosarcinapterin <=> formyltetrahydrosarcinapterin + methanofuran_b  (system)

144. Methenyl H4SPt cyclohydrolase
   H2O + methenyl-tetrahydrosarcinapterin <=> formyltetrahydrosarcinapterin  (system)

145. Formylmethanofuran acceptor oxidoreductase
   methanofuran_b + Formate <=> formylmethanofuran_b + H2O  (system)

146. phenylacetate CoA ligase hydroxyphenylacetate
   4-Hydroxyphenylacetate + ATP + CoA <=> AMP + 4-Hydroxyphenylacetyl-CoA + Diphosphate  (system)

147. prephenate_dehydrogenase
   NAD+ + Prephenate <=> 3-(4-Hydroxyphenyl)pyruvate + CO2 + NADH  (system)

148. valine_transaminase
   2-Oxoglutarate + L-Valine <=> 3-Methyl-2-oxobutanoate + L-Glutamate  (system)

149. tetrahydromethanopterin glutamate lyase (ATP)
   ATP + L-Glutamate + 5,6,7,8-tetrahydromethanopterin <=> ADP + tetrahydrosarcinapterin + Phosphate  (system)

150. Methyl H4SPT coenzyme M methyltransferase
   coenzyme m + N5-methyl-tetrahydrosarcinapterin <=> tetrahydrosarcinapterin + methylcoenzyme m  (system)

151. tetrahydromethanopterin glutamate lyase (GTP)
   L-Glutamate + GTP + 5,6,7,8-tetrahydromethanopterin <=> GDP + tetrahydrosarcinapterin + Phosphate  (system)

152. Methanol coenzyme M methyltransferase
   coenzyme m + Methanol <=> H2O + methylcoenzyme m  (system)

153. Methyl coenzyme M reductase
   coenzyme b + methylcoenzyme m => Methane + heterodisulfide  (system)

154. Heterodisulphide_reductase
   heterodisulfide + methanophenazine (reduced) <=> coenzyme b + coenzyme m + methanophenazine (oxidized)  (system)

155. Methylthiol coenzyme M methyltransferase
   coenzyme m + Dimethyl sulfide <=> Methanethiol + methylcoenzyme m  (system)

156. methionine g lyase
   H2O + L-Methionine <=> 2-Oxobutanoate + Methanethiol + Ammonium  (system)

157. 5 Methyl 5 6 7 8 tetrahydromethanopterin 2 mercaptoethanesulfonate
   5,6,7,8-tetrahydromethanopterin + methylcoenzyme m <=> 5-Methyl-5,6,7,8-tetrahydromethanopterin + coenzyme m  (system)

158. SRXN
   2-sulfoacetaldehyde <=> coenzyme m  (system)

159. dihydroxy acid dehydratase 2 3 dihydroxy 3 methylbutanoate
   (R)-2,3-Dihydroxy-3-methylbutanoate <=> 3-Methyl-2-oxobutanoate + H2O  (system)

160. 2 isopropylmalate synthase
   3-Methyl-2-oxobutanoate + Acetyl-CoA + H2O <=> 3-Carboxy-3-hydroxy-4-methylpentanoate + CoA  (system)

161. 2 isopropylmalate hydratase
   2-Isopropylmaleate + H2O <=> 3-Carboxy-3-hydroxy-4-methylpentanoate  (system)

162. O4 succinyl L homoserine hydrogen sulfide
   L-Homocysteine + Succinate <=> Sulfide + O-Succinyl-L-homoserine  (system)

163. succinate semialdehyde dehydrogenase NAD
   H2O + NAD+ + Succinic semialdehyde <=> NADH + Succinate  (system)

164. succinate semialdehyde dehydrogenase NADP
   H2O + NADP+ + Succinic semialdehyde <=> NADPH + Succinate  (system)

165. Adenosylcobalamin 5 phosphate synthase
   Adenosine-GDP-cobinamide + N1-(alpha-D-ribosyl)-5-hydroxybenzimidazole <=> Adenosylcobalamin-HBI + GMP  (system)

166. GMP_synthase
   ATP + Ammonium + Xanthosine 5'-phosphate <=> AMP + GMP + Diphosphate  (system)

167. guanine_phosphoribosyltransferase
   Guanine + 5-Phospho-alpha-D-ribose 1-diphosphate <=> GMP + Diphosphate  (system)

168. acetolactate_synthase
   2 Pyruvate <=> (S)-2-Acetolactate + CO2  (system)

169. ketol acid reductoisomerase 2 3 dihydroxy 3 methylbutanoate
   (S)-2-Acetolactate + NADPH <=> (R)-2,3-Dihydroxy-3-methylbutanoate + NADP+  (system)

170. dihydrodipicolinate_synthase
   L-Aspartate 4-semialdehyde + Pyruvate <=> 2,3-Dihydrodipicolinate + 2 H2O  (system)

171. dihydrodipicolinate reductase NADPH
   2,3-Dihydrodipicolinate + NADPH <=> NADP+ + 2,3,4,5-Tetrahydrodipicolinate  (system)

172. Pyruvaldehyde NAD oxidoreductase;
   Methylglyoxal + H2O + NAD+ <=> NADH + Pyruvate  (system)

173. L serine ammonia lyase
   2-Hydroxyethylenedicarboxylate <=> CO2 + Pyruvate  (system)